One subsystem of EMBL GEMs Bacillus flexus KLBMP 4941, a genome-scale metabolic model of Bacillus flexus KLBMP 4941: 6 reactions and 10 genes.
The model file names no subsystems; reactions are grouped by the subsystem or pathway that their identifiers have in BiGG, VMH, KEGG or MetaCyc, so a group may be only a fragment of its pathway.

reaction | equation | compartment | EC | gene rule | PMID
Alanine racemase | L-Alanine <-> D-Alanine | cytosol | 5.1.1.1 | WP_078990475.1 | -
L-alanine transaminase | 2-Oxoglutarate + L-Alanine <-> L-Glutamate + Pyruvate | cytosol | 2.6.1.2 | LZP85_RS17500 | -
Aspartate transaminase | 2-Oxoglutarate + L-Aspartate <-> L-Glutamate + Oxaloacetate | cytosol | 2.6.1.1 | WP_078989397.1 or WP_078989407.1 or WP_078989971.1 or WP_078990368.1 | -
L-asparaginase | L-Asparagine + H2O -> L-Aspartate + Ammonium | cytosol | 3.5.1.38 | WP_025908364.1 | -
Asparagine synthase (glutamine-hydrolysing) | L-Aspartate + ATP + L-Glutamine + H2O -> AMP + L-Asparagine + L-Glutamate + H+ + Diphosphate | cytosol | 6.3.5.4 | WP_062954452.1 or WP_078990212.1 | -
L-aspartase | L-Aspartate -> Fumarate + Ammonium | cytosol | 4.3.1.1 | WP_061786483.1 | -

Subsystem: Alanine and Aspartate Metabolism